Galactose metabolism in Saccharomyces cerevisiae S288C
Subsystem of The Consensus Genome-Scale Metabolic Model of Yeast (hongzhonglu/digital_cell_course), a genome-scale metabolic model of Saccharomyces cerevisiae S288C. It holds 5 reactions and 2 genes.

- D-glucose 1-phosphate + H+ + UTP <-> diphosphate + UDP-D-glucose in the cytoplasm. UTP-glucose-1-phosphate uridylyltransferase (EC 2.7.7.9), encoded by YHL012W or UGP1. PMID 7588797. MetaNetX ID curated (PR #220)
- ATP + D-tagatose -> ADP + H+ + D-tagatofuranose 6-phosphate in the cytoplasm. ATP:D-tagatose 6-phosphotransferase (EC 2.7.1.101), no gene assigned. added after the Biolog update (PR #149); seed:rxn02094;D-tagatose_C Source
- D-tagatofuranose 6-phosphate <-> D-fructose 6-phosphate in the cytoplasm. D-tagatose 6-phosphate 4-epimerase, no gene assigned. added after the Biolog update (PR #149); D-tagatose_C Source
- H2O + stachyose -> D-galactose + raffinose in the cytoplasm. a-galactosidase (stachyose) (EC 3.2.1.22), no gene assigned. metabolites observed in metabolomics data (PR #156)
- sucrose + stachyose -> 2 raffinose in the cytoplasm. stachyose synthase (EC 2.4.1.-), no gene assigned. metabolites observed in metabolomics data (PR #156)